One subsystem of Path2Models BMID000000142048, a genome-scale metabolic model of Haemophilus influenzae (strain PittEE): 2 reactions and 7 genes.
The model assigns no subsystems; reactions are grouped by the KEGG pathway of their KEGG reaction, so a group may be only a fragment of its pathway. Arrows are two-way because the pipeline did not curate directions.

1. Urea amidohydrolase, EC 3.5.1.5
   2 H(+) + urea + H2O <=> CO(2) + 2 NH4(+)  (intracellular)
   Genes: CGSHiEE_00285 or CGSHiEE_00290 or CGSHiEE_00295 or MetaCyc_GJDD_52_MONOMER or MetaCyc_GJDD_53_MONOMER or MetaCyc_GJDD_54_MONOMER

2. urea-1-carboxylate amidohydrolase, EC 3.5.1.54
   3 H(+) + urea-1-carboxylate + H2O <=> 2 CO(2) + 2 NH4(+)  (intracellular)
   Genes: MetaCyc_GJDD_659_MONOMER

Subsystem: Atrazine degradation